One subsystem of GCA_025147485.1 (dienerlab/2026_strain_course), a genome-scale metabolic model of an organism or community that the file does not name: 11 reactions and 7 genes.

reaction | equation | compartment | EC | gene rule | PMID
Phosphoenolpyruvate:UDP-N-acetyl-D-glucosamine 1-carboxyvinyl-transferase | Phosphoenolpyruvate + UDP-N-acetylglucosamine -> Phosphate + UDP-N-acetylglucosamine enolpyruvate | cytosol | 2.5.1.7 | CP102263_1_3668 | -
UDP-N-acetylmuramate:NADP+ oxidoreductase | H+ + NADH + UDP-N-acetylglucosamine enolpyruvate -> NAD + UDP-MurNAc | cytosol | 1.3.1.98 | CP102263_1_3339 | -
UDP-N-acetylmuramate:L-alanine ligase (ADP-forming) | ATP + L-Alanine + UDP-MurNAc -> H+ + ADP + Phosphate + UDP-N-acetylmuramoyl-L-alanine | cytosol | 6.3.2.8 | CP102263_1_619 | -
UDP-N-acetylmuramoyl-L-alanine:D-glutamate ligase(ADP-forming) | ATP + D-Glutamate + UDP-N-acetylmuramoyl-L-alanine -> H+ + ADP + Phosphate + UDP-N-acetylmuramoyl-L-alanyl-D-glutamate | cytosol | 6.3.2.9 | CP102263_1_616 | -
UDP-N-acetylmuramoyl-L-alanyl-D-glutamate:L-lysine gamma-ligase (ADP-forming) | ATP + L-Lysine + UDP-N-acetylmuramoyl-L-alanyl-D-glutamate -> H+ + ADP + Phosphate + UDP-N-acetylmuramoyl-L-alanyl-D-glutamyl-L-lysine | cytosol | 6.3.2.7 | CP102263_1_614 | -
UDP-N-acetylmuramoyl-L-alanyl-D-glutamyl-L-lysine:alanyl-D-alanine ligase (ADP-forming) | ATP + Ala-Ala + UDP-N-acetylmuramoyl-L-alanyl-D-glutamyl-L-lysine -> H+ + ADP + Phosphate + UDP-N-acetylmuramoyl-L-alanyl-D-glutamyl-L-lysyl-D-alanyl-D-alanine | cytosol | 6.3.2.10 | CP102263_1_507 | -
UDP-N-acetylmuramoyl-L-alanyl-D-glutamate:L-lysine ligase | ATP + L-Lysine + UDP-N-acetylmuramoyl-L-alanyl-D-glutamate -> H+ + ADP + Phosphate + UDP-N-acetylmuramoyl-L-alanyl-gamma-D-glutamyl-L-lysine | cytosol | 6.3.2.7 | CP102263_1_614 | -
UDP-N-acetylmuramoyl-L-alanyl-D-glutamyl-L-lysine:alanyl-D-alanine | ATP + Ala-Ala + UDP-N-acetylmuramoyl-L-alanyl-gamma-D-glutamyl-L-lysine -> H+ + ADP + Phosphate + UDPMurAc(oyl-L-Ala-D-gamma-Glu-L-Lys-D-Ala-D-Ala) | cytosol | 6.3.2.10 | CP102263_1_507 | -
UDP-N-acetylmuramate:NADP+ oxidoreductase | H+ + NADPH + UDP-N-acetylglucosamine enolpyruvate -> NADP + UDP-MurNAc | cytosol | 1.3.1.98 | CP102263_1_3339 | -
D-AlanineD-Alanine ligase (ADP-forming) | ATP + 2 D-Alanine -> H+ + ADP + Phosphate + Ala-Ala | cytosol | 6.3.2.4 | CP102263_1_482 | -
UDP-N-acetylmuramoyl-L-alanyl-D-glutamyl-meso-2,6-diaminoheptanedioate:D-alanyl-D-alanine ligase(ADP-forming) | ATP + Ala-Ala + UDP-N-acetylmuramoyl-L-alanyl-D-gamma-glutamyl-meso-2-6-diaminopimelate -> H+ + ADP + Phosphate + UDP-N-acetylmuramoyl-L-alanyl-D-glutamyl-6-carboxy-L-lysyl-D-alanyl- D-alanine | cytosol | 6.3.2.10 | CP102263_1_507 | -

Subsystem: UDP-N-acetylmuramoyl-pentapeptide biosynthesis II (lysine-containing)